One subsystem of Bifidobacterium_asteroides_PRL2011GF (mSoraya/microbial_interactions), a genome-scale metabolic model of Bifidobacterium asteroides PRL2011: 3 reactions and 1 gene.
The model file names no subsystems; reactions are grouped by the subsystem or pathway that their identifiers have in BiGG, VMH, KEGG or MetaCyc, so a group may be only a fragment of its pathway.

1. Dihydroneopterin aldolase
   Dihydroneopterin -> Glycolaldehyde + 2 Amino 4 hydroxy 6 hydroxymethyl 7 8 dihydropteridine  (cytosol)
   Genes: WP_081580978.1

2. Dihydropteroate synthase
   4-Aminobenzoate + 2 Amino 4 hydroxy 6 hydroxymethyl 7 8 dihydropteridine -> Dihydropteroate + H2O  (cytosol)

3. PABB, EC 2.6.1.85
   Chorismate + Ammonium -> 4-amino-4-deoxychorismate + H2O  (cytosol)

Subsystem: Folate biosynthesis